Lactobacillus bifermentans DSM 20003 (Tjmoutinho/Lactobacillus): Propanoate metabolism
Organism: Loigolactobacillus bifermentans DSM 20003
9 reactions and 14 genes.
The model file names no subsystems; reactions are grouped by the subsystem or pathway that their identifiers have in BiGG, VMH, KEGG or MetaCyc, so a group may be only a fragment of its pathway.

reaction | equation | compartment | EC | gene rule | PMID
(S)-2-Methyl-3-oxopropanoyl-CoA:pyruvate carboxyltransferase | Pyruvate + D-methylmalonyl-CoA <=> Oxaloacetate + Propionyl-CoA | cytosol | 2.1.3.1 | 1423726_._3_._peg_._887 | -
Malonyl-CoA:pyruvate carboxytransferase | Pyruvate + Malonyl-CoA <=> Acetyl-CoA + Oxaloacetate | cytosol | 2.1.3.1 | 1423726_._3_._peg_._887 | -
propanoyl-CoA:formate C-propanoyltransferase | CoA + 2-Oxobutyrate <=> Formate + Propionyl-CoA | cytosol | 2.3.1.-, 2.3.1.54 | 1423726_._3_._peg_._1270 or 1423726_._3_._peg_._1694 or 1423726_._3_._peg_._1921 or 1423726_._3_._peg_._872 | -
propanoyl-CoA:phosphate propanoyltransferase | Phosphate + Propionyl-CoA <=> CoA + Propionyl phosphate | cytosol | 2.3.1.-, 2.3.1.222, 2.3.1.8 | 1423726_._3_._peg_._1740 | -
ATP:propanoate phosphotransferase | ATP + Propionate <=> ADP + Propionyl phosphate | cytosol | 2.7.2.1, 2.7.2.15 | 1423726_._3_._peg_._1383 or 1423726_._3_._peg_._1407 or 1423726_._3_._peg_._1765 | -
3-oxopropanoate:NADP+ oxidoreductase (CoA-malonylating) | NADP + CoA + 3-Oxopropanoate <=> NADPH + H+ + Malonyl-CoA | cytosol | 1.2.1.-, 1.2.1.18, 1.2.1.75 | 1423726_._3_._peg_._2894 | -
glycerone-phosphate phosphate-lyase (methylglyoxal-forming) | Glycerone-phosphate => Phosphate + 2-Oxopropanal | cytosol | 4.2.3.3 | 1423726_._3_._peg_._226 | -
Propane-1,3-diol:NAD+ 1-oxidoreductase | NADH + H+ + Propanal <=> NAD + Optal | cytosol | 1.1.1.1, 1.1.1.202 | 1423726_._3_._peg_._143 | -
2-Hydroxybutyrate:NAD+ oxidoreductase | NAD + 2-Hydroxybutyrate <=> NADH + H+ + 2-Oxobutyrate | cytosol | 1.1.1.27 | 1423726_._3_._peg_._132 or 1423726_._3_._peg_._990 | -